# Lysine degradation - Rickettsia prowazekii Madrid E
KEGG pathway rpr00310
Organism: Rickettsia prowazekii Madrid E (Prokaryotes > Bacteria > Alphaproteobacteria > Rickettsia)
Derived from the reference map by orthology, which does not show that the pathway is active here.
Class: Metabolism > Amino acid metabolism

## Reactions
Crotonoyl-CoA => (S)-3-Hydroxybutanoyl-CoA. (S)-3-Hydroxybutanoyl-CoA <=> Crotonoyl-CoA + H2O (R03026, EC 4.2.1.17). Catalysed by 3-hydroxyacyl-CoA dehydrogenase / enoyl-CoA hydratase / 3-hydroxybutyryl-CoA epimerase: RP560.
(S)-3-Hydroxybutanoyl-CoA <=> Acetoacetyl-CoA. (S)-3-Hydroxybutanoyl-CoA + NAD+ <=> Acetoacetyl-CoA + NADH + H+ (R01975, EC 1.1.1.35). Catalysed by 3-hydroxyacyl-CoA dehydrogenase / enoyl-CoA hydratase / 3-hydroxybutyryl-CoA epimerase: RP560.
Acetoacetyl-CoA => Acetyl-CoA. 2 Acetyl-CoA <=> CoA + Acetoacetyl-CoA (R00238, EC 2.3.1.9). Catalysed by acetyl-CoA C-acetyltransferase: RP737.
[Dihydrolipoyllysine-residue succinyltransferase] S-glutaryldihydrolipoyllysine => Glutaryl-CoA. Glutaryl-CoA + Enzyme N6-(dihydrolipoyl)lysine <=> CoA + [Dihydrolipoyllysine-residue succinyltransferase] S-glutaryldihydrolipoyllysine (R02571, EC 2.3.1.61). Catalysed by 2-oxoglutarate dehydrogenase E2 component (dihydrolipoamide succinyltransferase): RP179.
Enzyme N6-(dihydrolipoyl)lysine => Enzyme N6-(lipoyl)lysine. Enzyme N6-(dihydrolipoyl)lysine + NAD+ <=> Enzyme N6-(lipoyl)lysine + NADH + H+ (R07618, EC 1.8.1.4). Catalysed by dihydrolipoyl dehydrogenase: RP460, RP805.
